SRR9274903.asm1 (Gibbons-Lab/2021_microbiome_course_data): Cofactor and Prosthetic Group Biosynthesis
Organism: an organism or community that the file does not name
111 reactions and 98 genes.
The model file names no subsystems; reactions are grouped by the subsystem or pathway that their identifiers have in BiGG, VMH, KEGG or MetaCyc, so a group may be only a fragment of its pathway.

1. 4-amino-4-deoxychorismate synthase, EC 2.6.1.85
   Chorismate + L-Glutamine → 4-amino-4-deoxychorismate + L-Glutamate  (cytosol)
   Genes: k141_356_26 or k141_356_27 or k141_623_94 or (k141_356_26 and k141_356_27)

2. 4-aminobenzoate synthase, EC 4.1.3.38
   4-amino-4-deoxychorismate → 4-Aminobenzoate + H+ + Pyruvate  (cytosol)
   Genes: k141_356_26 or k141_623_94

3. Dihydropteroate synthase, EC 2.5.1.15
   4-Aminobenzoate + 6-hydroxymethyl-dihydropterin pyrophosphate → Dihydropteroate + Diphosphate  (cytosol)
   Genes: k141_503_157

4. Dihydrofolate synthase, EC 6.3.2.12, 6.3.2.17
   ATP + Dihydropteroate + L-Glutamate → ADP + 7,8-Dihydrofolate + H+ + Phosphate  (cytosol)
   Genes: k141_471_69

5. Dihydrofolate reductase, EC 1.5.1.3
   7,8-Dihydrofolate + H+ + NADPH ⇌ NADP+ + 5,6,7,8-Tetrahydrofolate  (cytosol)
   Genes: k141_389_4 or k141_389_5 or k141_503_157 or k141_752_15

6. 1-deoxy-D-xylulose 5-phosphate synthase, EC 2.2.1.7
   Glyceraldehyde 3-phosphate + H+ + Pyruvate → CO2 + 1-deoxy-D-xylulose 5-phosphate  (cytosol)
   Genes: k141_765_22 or k141_939_62

7. 1-deoxy-D-xylulose reductoisomerase, EC 1.1.1.267
   1-deoxy-D-xylulose 5-phosphate + H+ + NADPH → 2-C-methyl-D-erythritol 4-phosphate + NADP+  (cytosol)
   Genes: k141_819_22

8. 2-C-methyl-D-erythritol 4-phosphate cytidylyltransferase, EC 2.7.7.60
   2-C-methyl-D-erythritol 4-phosphate + CTP + H+ → 4-(cytidine 5'-diphospho)-2-C-methyl-D-erythritol + Diphosphate  (cytosol)
   Genes: k141_1074_17 or k141_1074_75

9. 4-(cytidine 5'-diphospho)-2-C-methyl-D-erythritol kinase, EC 2.7.1.148
   4-(cytidine 5'-diphospho)-2-C-methyl-D-erythritol + ATP → 2-phospho-4-(cytidine 5'-diphospho)-2-C-methyl-D-erythritol + ADP + H+  (cytosol)
   Genes: k141_766_59

10. 2-C-methyl-D-erythritol 2,4-cyclodiphosphate synthase, EC 4.6.1.12
   2-phospho-4-(cytidine 5'-diphospho)-2-C-methyl-D-erythritol → 2-C-methyl-D-erythritol 2,4-cyclodiphosphate + CMP  (cytosol)
   Genes: k141_1074_75

11. 2C-methyl-D-erythritol 2,4 cyclodiphosphate dehydratase
   2-C-methyl-D-erythritol 2,4-cyclodiphosphate + NADH → 1-hydroxy-2-methyl-2-(E)-butenyl 4-diphosphate + H2O + NAD+  (cytosol)
   Genes: k141_408_4

12. 1-hydroxy-2-methyl-2-(E)-butenyl 4-diphosphate reductase (dmpp), EC 1.17.1.2
   1-hydroxy-2-methyl-2-(E)-butenyl 4-diphosphate + H+ + NADH → Dimethylallyl diphosphate + H2O + NAD+  (cytosol)
   Genes: k141_389_19 or k141_953_122

13. Dimethylallyltranstransferase, EC 2.5.1.1
   Dimethylallyl diphosphate + Isopentenyl diphosphate → Geranyl diphosphate + Diphosphate  (cytosol)
   Genes: k141_389_16 or k141_963_27

14. Geranyltranstransferase, EC 2.5.1.10
   Geranyl diphosphate + Isopentenyl diphosphate → Farnesyl diphosphate + Diphosphate  (cytosol)
   Genes: k141_389_16 or k141_503_191 or k141_963_27

15. Octaprenyl pyrophosphate synthase, EC 2.5.1.90
   Farnesyl diphosphate + 5 Isopentenyl diphosphate → All-trans-Octaprenyl diphosphate + 5 Diphosphate  (cytosol)
   Genes: k141_963_27

16. 1,4-dihydroxy-2-naphthoate octaprenyltransferase, EC 2.5.1.74
   1,4-Dihydroxy-2-naphthoate + H+ + All-trans-Octaprenyl diphosphate → 2-Demethylmenaquinol 8 + CO2 + Diphosphate  (cytosol)
   Genes: k141_819_48 or k141_939_122

17. S-adenosylmethione:2-demthylmenaquinole methyltransferase (menaquinone 8), EC 2.1.1.163
   2-Demethylmenaquinol 8 + S-Adenosyl-L-methionine → S-Adenosyl-L-homocysteine + H+ + Menaquinol 8  (cytosol)
   Genes: k141_939_165

18. Undecaprenyl diphosphate synthase, EC 2.5.1.31
   Farnesyl diphosphate + 8 Isopentenyl diphosphate + H+ → 8 Diphosphate + Undecaprenyl diphosphate  (cytosol)
   Genes: k141_503_191 or (k141_503_191 and k141_963_27)

19. 1-hydroxy-2-methyl-2-(E)-butenyl 4-diphosphate reductase (ipdp), EC 1.17.1.2
   1-hydroxy-2-methyl-2-(E)-butenyl 4-diphosphate + H+ + NADH → H2O + Isopentenyl diphosphate + NAD+  (cytosol)
   Genes: k141_953_122

20. Pyridoxine 5'-phosphate synthase
   1-deoxy-D-xylulose 5-phosphate + NAD+ + O-Phospho-4-hydroxy-L-threonine → CO2 + 2 H2O + H+ + NADH + Pyridoxine 5'-phosphate + Phosphate  (cytosol)
   Genes: k141_953_90 or (k141_1074_22 and k141_953_90)

21. Pyridoxine 5'-phosphate oxidase, EC 1.4.3.5
   O2 + Pyridoxine 5'-phosphate → Hydrogen peroxide + Pyridoxal 5'-phosphate  (cytosol)
   Genes: k141_786_3

22. D-alanine transaminase
   D-Alanine + Pyridoxal 5'-phosphate → Pyridoxamine 5'-phosphate + Pyruvate  (cytosol)
   Genes: k141_462_84

23. Hypothetical enyme, EC 3.1.3.74
   H2O + Pyridoxamine 5'-phosphate → Phosphate + Pyridoxamine  (cytosol)

24. Pyridoxamine kinase, EC 2.7.1.35
   ATP + Pyridoxamine → ADP + H+ + Pyridoxamine 5'-phosphate  (cytosol)
   Genes: k141_379_60

25. Pyridoxamine 5'-phosphate oxidase, EC 1.4.3.5
   H2O + O2 + Pyridoxamine 5'-phosphate → Hydrogen peroxide + Ammonium + Pyridoxal 5'-phosphate  (cytosol)
   Genes: k141_786_3

26. Alanine transaminase
   L-Alanine + Pyridoxal 5'-phosphate → Pyridoxamine 5'-phosphate + Pyruvate  (cytosol)
   Genes: k141_462_84

27. Pyridoxal 5-phosphate phosphatase, EC 3.1.3.74
   H2O + Pyridoxal 5'-phosphate → Phosphate + Pyridoxal  (cytosol)
   Genes: k141_939_121

28. Pyridoxal 5-phosphate synthase, EC 4.3.3.6
   Glyceraldehyde 3-phosphate + L-Glutamine + D-Ribulose 5-phosphate ⇌ L-Glutamate + 3 H2O + H+ + Phosphate + Pyridoxal 5'-phosphate  (cytosol)

29. O-Phospho-4-hydroxy-L-threonine:2-oxoglutarate aminotransferase, EC 2.6.1.52
   L-Glutamate + 2-Oxo-3-hydroxy-4-phosphobutanoate ⇌ 2-Oxoglutarate + O-Phospho-4-hydroxy-L-threonine  (cytosol)
   Genes: k141_731_44

30. 2-succinyl-5-enolpyruvyl-6-hydroxy-3-cyclohexene-1-carboxylate synthase, EC 2.2.1.9
   2-Oxoglutarate + H+ + Isochorismate → 2-succinyl-5-enolpyruvyl-6-hydroxy-3-cyclohexene-1-carboxylate + CO2  (cytosol)
   Genes: k141_471_53

31. 2-succinyl-6-hydroxy-2,4-cyclohexadiene 1-carboxylate synthase, EC 4.2.99.20
   2-succinyl-5-enolpyruvyl-6-hydroxy-3-cyclohexene-1-carboxylate → 2-Succinyl-6-hydroxy-2,4-cyclohexadiene-1-carboxylate + Pyruvate  (cytosol)
   Genes: k141_471_53 or k141_503_65

32. O-succinylbenzoate-CoA synthase, EC 4.2.1.113
   2-Succinyl-6-hydroxy-2,4-cyclohexadiene-1-carboxylate → H2O + O-Succinylbenzoate  (cytosol)

33. O-succinylbenzoate-CoA ligase, EC 6.2.1.26
   ATP + CoA + O-Succinylbenzoate → AMP + Diphosphate + O-Succinylbenzoyl-CoA  (cytosol)
   Genes: k141_256_36

34. 1,4-dihydroxy-2-napthoyl-CoA synthase
   H+ + O-Succinylbenzoyl-CoA → 1,4-dihydroxy-2-napthoyl-CoA + H2O  (cytosol)

35. 1,4-dihydroxy-2-napthoyl-CoA thioesterase
   1,4-dihydroxy-2-napthoyl-CoA + H2O → CoA + 1,4-Dihydroxy-2-naphthoate + H+  (cytosol)
   Genes: k141_540_201

36. 4-Hydroxy-L-threonine synthase, EC 4.2.3.1
   H2O + O-Phospho-4-hydroxy-L-threonine → 4-Hydroxy-L-threonine + Phosphate  (cytosol)
   Genes: k141_623_9

37. 4-Hydroxy-L-threonine kinase, EC 2.7.1
   4-Hydroxy-L-threonine + ATP → ADP + H+ + O-Phospho-4-hydroxy-L-threonine  (cytosol)

38. Pyridoxine 5-phosphate phosphatase, EC 3.1.3.74
   H2O + Pyridoxine 5'-phosphate → Phosphate + Pyridoxine  (cytosol)
   Genes: k141_939_121

39. Pyridoxine kinase, EC 2.7.1.35
   ATP + Pyridoxine → ADP + H+ + Pyridoxine 5'-phosphate  (cytosol)
   Genes: k141_379_60

40. Thiazole phosphate synthesis
   ATP + L-Cysteine + 1-deoxy-D-xylulose 5-phosphate + L-Tyrosine → 4-Hydroxy-benzyl alcohol + 4-Methyl-5-(2-phosphoethyl)-thiazole + L-Alanine + AMP + CO2 + H2O + H+ + Diphosphate  (cytosol)
   Genes: k141_1102_80 or k141_243_76 or k141_462_51 or k141_462_54 or (k141_243_76 and k141_462_54) or (k141_462_51 and k141_462_53 and k141_462_54)

41. Thiamine-phosphate diphosphorylase, EC 2.5.1.3
   2-Methyl-4-amino-5-hydroxymethylpyrimidine diphosphate + 4-Methyl-5-(2-phosphoethyl)-thiazole + H+ → Diphosphate + Thiamin monophosphate  (cytosol)
   Genes: k141_462_50 or k141_462_56

42. Thiamine-phosphate kinase, EC 2.7.4.16
   ATP + Thiamin monophosphate → ADP + Thiamine diphosphate  (cytosol)
   Genes: k141_939_273

43. Thiamin pyrophosphatase, EC 3.6.1.-, 3.6.1.15
   H2O + Thiamine diphosphate → H+ + Phosphate + Thiamin monophosphate  (cytosol)
   Genes: k141_232_25

44. 8-amino-7-oxononanoate synthase, EC 2.3.1.47
   L-Alanine + H+ + Pimeloyl-CoA ⇌ 8-Amino-7-oxononanoate + CO2 + CoA  (cytosol)
   Genes: k141_525_36 or k141_766_5

45. Adenosylmethionine-8-amino-7-oxononanoate transaminase, EC 2.6.1.62
   8-Amino-7-oxononanoate + S-Adenosyl-L-methionine ⇌ S-Adenosyl-4-methylthio-2-oxobutanoate + 7,8-Diaminononanoate  (cytosol)
   Genes: k141_525_37

46. Dethiobiotin synthase, EC 6.3.3.3
   ATP + CO2 + 7,8-Diaminononanoate → ADP + Dethiobiotin + 3 H+ + Phosphate  (cytosol)
   Genes: k141_525_33

47. Biotin synthase (ala-L producing)
   L-Cysteine + Dethiobiotin ⇌ L-Alanine + Biotin + 2 H+  (cytosol)
   Genes: k141_525_37

48. Biotin synthase, EC 2.8.1.6
   Dethiobiotin + 2 Sulfur ⇌ Biotin + Hydrogen sulfide  (cytosol)
   Genes: k141_1102_81 or k141_525_37

49. Biotin synthase, EC 2.8.1.6
   S-Adenosyl-L-methionine + Dethiobiotin + Sulfur → Biotin + 5'-Deoxyadenosine + H+ + L-Methionine  (cytosol)
   Genes: k141_525_37

50. 5'-deoxyadenosine nuclosidase
   5'-Deoxyadenosine + H2O → 5'-deoxyribose + Adenine  (cytosol)

51. DTBTST
   2 S-Adenosyl-L-methionine + Dethiobiotin + Sulfur → Biotin + 2 5'-Deoxyadenosine + 2 L-Methionine  (cytosol)
   Genes: k141_525_37

52. Adenosyl cobinamide kinase, EC 2.7.1.156
   Adenosyl cobinamide + ATP → Adenosyl cobinamide phosphate + ADP + H+  (cytosol)
   Genes: k141_462_150

53. S-adenosylmethione:2-demethylmenaquinone methyltransferase
   2-Demethylmenaquinone 8 + S-Adenosyl-L-methionine → S-Adenosyl-L-homocysteine + H+ + Menaquinone 8  (cytosol)
   Genes: k141_939_165

54. L-aspartate oxidase
   L-Aspartate + Menaquinone 8 → H+ + Iminoaspartate + Menaquinol 8  (cytosol)
   Genes: k141_944_42

55. Quinolinate synthase, EC 2.5.1.72
   Dihydroxyacetone phosphate + Iminoaspartate → 2 H2O + Phosphate + Quinolinate  (cytosol)
   Genes: k141_232_24

56. Nicotinate-nucleotide diphosphorylase (carboxylating), EC 2.4.2.19
   2 H+ + 5-Phospho-alpha-D-ribose 1-diphosphate + Quinolinate → CO2 + Nicotinate D-ribonucleotide + Diphosphate  (cytosol)
   Genes: k141_471_15

57. 4-amino-2-methyl-5-phosphomethylpyrimidine synthetase
   5-amino-1-(5-phospho-D-ribosyl)imidazole + H2O + NAD+ → 4-Amino-2-methyl-5-phosphomethylpyrimidine + 2 Formate + 3 H+ + NADH  (cytosol)
   Genes: k141_462_52

58. Phosphomethylpyrimidine kinase, EC 2.7.4.7
   4-Amino-2-methyl-5-phosphomethylpyrimidine + ATP → 2-Methyl-4-amino-5-hydroxymethylpyrimidine diphosphate + ADP  (cytosol)
   Genes: k141_379_60 or k141_462_56

59. Aspartate 1-decarboxylase, EC 4.1.1.11, 4.1.1.15
   L-Aspartate + H+ → Beta-Alanine + CO2  (cytosol)
   Genes: k141_471_4 or k141_939_234

60. Pantothenate synthase, EC 6.3.2.1
   Beta-Alanine + ATP + (R)-Pantoate → AMP + H+ + (R)-Pantothenate + Diphosphate  (cytosol)
   Genes: k141_939_233

61. L-aspartate oxidase
   L-Aspartate + Ubiquinone-8 → H+ + Iminoaspartate + Ubiquinol-8  (cytosol)
   Genes: k141_944_42

62. L-aspartate oxidase, EC 1.5.99
   L-Aspartate + Fumarate → H+ + Iminoaspartate + Succinate  (cytosol)
   Genes: k141_944_42

63. L-aspartate oxidase, EC 1.4.3.16
   L-Aspartate + O2 → Hydrogen peroxide + H+ + Iminoaspartate  (cytosol)
   Genes: k141_944_42

64. 6-carboxyhexanoate-CoA ligase, EC 6.2.1.14
   ATP + CoA + Pimelate → AMP + Pimeloyl-CoA + Diphosphate  (cytosol)

65. 3,4-Dihydroxy-2-butanone-4-phosphate synthase, EC 4.1.99.12
   D-Ribulose 5-phosphate → 3,4-dihydroxy-2-butanone 4-phosphate + Formate  (cytosol)
   Genes: k141_476_62 or k141_503_100

66. Riboflavin synthase, EC 2.5.1.78, 2.5.1.9
   4-(1-D-Ribitylamino)-5-aminouracil + 3,4-dihydroxy-2-butanone 4-phosphate → 6,7-Dimethyl-8-(1-D-ribityl)lumazine + 2 H2O + Phosphate  (cytosol)
   Genes: k141_471_30 or k141_939_209 or (k141_471_30 and k141_939_209)

67. Riboflavin synthase, EC 2.5.1.9
   2 6,7-Dimethyl-8-(1-D-ribityl)lumazine → 4-(1-D-Ribitylamino)-5-aminouracil + Riboflavin C17H20N4O6  (cytosol)
   Genes: k141_471_30 or k141_939_209 or (k141_471_30 and k141_939_209)

68. Riboflavin kinase, EC 2.7.1.26
   ATP + Riboflavin C17H20N4O6 → ADP + FMN C17H19N4O9P + H+  (cytosol)
   Genes: k141_408_18

69. FMN adenylyltransferase, EC 2.7.7.2
   ATP + FMN C17H19N4O9P + H+ → FAD + Diphosphate  (cytosol)
   Genes: k141_408_18

70. FMN reductase, EC 1.5.1.-, 1.5.1.38, 1.5.1.39
   FMN C17H19N4O9P + H+ + NADPH → Reduced FMN + NADP+  (cytosol)
   Genes: k141_525_12

71. 2 3 dihydroxybenzoylserine hydrolase
   2,3-dihydroxybenzoylserine + H2O → 2,3-Dihydroxybenzoate + L-Serine  (cytosol)

72. 2,3-dihydro-2,3-dihydroxybenzoate dehydrogenase, EC 1.3.1.28
   2,3-Dihydro-2,3-dihydroxybenzoate + NAD+ ⇌ 2,3-Dihydroxybenzoate + H+ + NADH  (cytosol)
   Genes: k141_752_15

73. 1-Deoxy-D-xylulose kinase, EC 2.7.1
   ATP + 1-deoxy-D-xylulose → ADP + 1-deoxy-D-xylulose 5-phosphate + H+  (cytosol)
   Genes: k141_462_45

74. Erythrose 4-phosphate dehydrogenase, EC 1.2.1.72
   D-Erythrose 4-phosphate + H2O + NAD+ ⇌ 4-Phospho-D-erythronate + 2 H+ + NADH  (cytosol)
   Genes: k141_939_219

75. Erythronate 4-phosphate (4per) dehydrogenase, EC 1.1.1.290
   4-Phospho-D-erythronate + NAD+ ⇌ H+ + NADH + 2-Oxo-3-hydroxy-4-phosphobutanoate  (cytosol)
   Genes: k141_243_19 or k141_540_52

76. GDP diphosphokinase, EC 2.7.6.5
   ATP + GDP → AMP + H+ + Guanosine 3',5'-bis(diphosphate)  (cytosol)
   Genes: k141_766_63 or k141_939_16

77. Guanosine-3',5'-bis(diphosphate) 3'-diphosphatase, EC 3.1.7.2
   H2O + Guanosine 3',5'-bis(diphosphate) → GDP + Diphosphate  (cytosol)
   Genes: k141_939_16 or k141_953_116

78. Glutathione oxidoreductase, EC 1.8.1.7
   Oxidized glutathione + H+ + NADPH ⇌ 2 Reduced glutathione + NADP+  (cytosol)
   Genes: k141_1102_30 or k141_471_20

79. GTP cyclohydrolase I, EC 3.5.4.16
   GTP + H2O → 2-Amino-4-hydroxy-6-(erythro-1,2,3-trihydroxypropyl)dihydropteridine triphosphate + Formate + H+  (cytosol)
   Genes: k141_1074_10

80. Dihydroneopterin triphosphate pyrophosphatase, EC 3.6.1.67
   2-Amino-4-hydroxy-6-(erythro-1,2,3-trihydroxypropyl)dihydropteridine triphosphate + H2O → Dihydroneopterin monophosphate + H+ + Diphosphate  (cytosol)
   Genes: k141_565_16 or k141_587_16 or k141_623_59

81. Dihydroneopterin monophosphate dephosphorylase, EC 3.6.1.-
   Dihydroneopterin monophosphate + H2O → Dihydroneopterin + Phosphate  (cytosol)
   Genes: k141_565_16 or k141_587_16 or k141_623_59 or k141_882_77

82. Dihydroneopterin aldolase reversible, EC 4.1.2.25
   Dihydroneopterin ⇌ 6-hydroxymethyl dihydropterin + Glycolaldehyde  (cytosol)
   Genes: k141_379_84

83. 6-hydroxymethyl-dihydropterin pyrophosphokinase, EC 2.7.6.3
   6-hydroxymethyl dihydropterin + ATP → 6-hydroxymethyl-dihydropterin pyrophosphate + AMP + H+  (cytosol)

84. GTP cyclohydrolase II (25drapp), EC 3.5.4.25
   GTP + 3 H2O → 2,5-Diamino-6-(ribosylamino)-4-(3H)-pyrimidinone 5'-phosphate + Formate + 2 H+ + Diphosphate  (cytosol)
   Genes: k141_476_62

85. Diaminohydroxyphosphoribosylaminopryrimidine deaminase (25drapp), EC 3.5.4.26
   2,5-Diamino-6-(ribosylamino)-4-(3H)-pyrimidinone 5'-phosphate + H2O + H+ → 5-Amino-6-(5'-phosphoribosylamino)uracil + Ammonium  (cytosol)
   Genes: k141_503_193

86. 5-amino-6-(5-phosphoribosylamino)uracil reductase, EC 1.1.1.193
   5-Amino-6-(5'-phosphoribosylamino)uracil + H+ + NADPH → 5-Amino-6-(5'-phosphoribitylamino)uracil + NADP+  (cytosol)
   Genes: k141_503_193

87. Pyrimidine phosphatase, EC 3.1.3.-, 3.1.3.104
   5-Amino-6-(5'-phosphoribitylamino)uracil + H2O → 4-(1-D-Ribitylamino)-5-aminouracil + Phosphate  (cytosol)
   Genes: k141_540_15 or (k141_471_30 and k141_939_209)

88. GTP diphosphokinase, EC 2.7.6.5
   ATP + GTP → AMP + Guanosine 3'-diphosphate 5'-triphosphate + H+  (cytosol)
   Genes: k141_766_63 or k141_939_16

89. Guanosine 3'-diphosphate 5'-triphosphate 3'-diphosphatase, EC 3.1.7.2
   Guanosine 3'-diphosphate 5'-triphosphate + H2O → GTP + Diphosphate  (cytosol)
   Genes: k141_939_16 or k141_953_116

90. Hydroxyethylthiazole kinase, EC 2.7.1.50
   4-Methyl-5-(2-hydroxyethyl)-thiazole + ATP → 4-Methyl-5-(2-phosphoethyl)-thiazole + ADP + H+  (cytosol)
   Genes: k141_1074_18 or k141_1102_80 or k141_462_50

91. Hydroxymethylpyrimidine kinase (ATP), EC 2.7.1.49
   4-Amino-5-hydroxymethyl-2-methylpyrimidine + ATP → 4-Amino-2-methyl-5-phosphomethylpyrimidine + ADP + H+  (cytosol)
   Genes: k141_462_56

92. Isochorismate synthase, EC 5.4.4.2
   Chorismate ⇌ Isochorismate  (cytosol)

93. Isochorismatase, EC 3.3.2.1
   H2O + Isochorismate → 2,3-Dihydro-2,3-dihydroxybenzoate + Pyruvate  (cytosol)

94. L threonine kinase, EC 2.7.1.177
   ATP + L-Threonine → ADP + H+ + L-Threonine O-3-phosphate  (cytosol)
   Genes: k141_587_24 or k141_882_56

95. L threonine phosphate decarboxylase, EC 4.1.1.81
   H+ + L-Threonine O-3-phosphate → D-1-Aminopropan-2-ol O-phosphate + CO2  (cytosol)
   Genes: k141_462_157 or k141_471_60

96. 3-methyl-2-oxobutanoate hydroxymethyltransferase, EC 2.1.2.11
   3-Methyl-2-oxobutanoate + H2O + 5,10-Methylenetetrahydrofolate → 2-Dehydropantoate + 5,6,7,8-Tetrahydrofolate  (cytosol)
   Genes: k141_766_66

97. 2-dehydropantoate 2-reductase, EC 1.1.1.169
   2-Dehydropantoate + H+ + NADPH → NADP+ + (R)-Pantoate  (cytosol)
   Genes: k141_389_28

98. NAD diphosphatase, EC 3.6.1.22, 3.6.1.9
   H2O + NAD+ → AMP + 2 H+ + NMN  (cytosol)
   Genes: k141_525_5 or k141_587_16 or k141_766_31

99. Nicotinamide-nucleotide adenylyltransferase, EC 2.7.7.1, 2.7.7.18
   ATP + H+ + NMN → NAD+ + Diphosphate  (cytosol)
   Genes: k141_587_16 or k141_819_13

100. Nicotinamide-nucleotide amidase, EC 3.5.1.42
   H2O + NMN → Ammonium + Nicotinate D-ribonucleotide  (cytosol)
   Genes: k141_766_55

101. NAD kinase, EC 2.7.1.23
   ATP + NAD+ → ADP + H+ + NADP+  (cytosol)
   Genes: k141_1074_23

102. NAD nucleosidase, EC 3.2.2.5, 3.2.2.6, 3.5.1.-
   H2O + NAD+ → ADPribose + H+ + Nicotinamide  (cytosol)

103. NAD synthase (nh3), EC 6.3.1.5, 6.3.5.1
   ATP + Deamino-NAD+ + Ammonium → AMP + H+ + NAD+ + Diphosphate  (cytosol)
   Genes: k141_331_161

104. Nicotinic acid mononucleotide pyrophosphorylase, EC 6.3.4.21
   ATP + H2O + Nicotinate + 5-Phospho-alpha-D-ribose 1-diphosphate → ADP + Nicotinate D-ribonucleotide + Phosphate + Diphosphate  (cytosol)
   Genes: k141_462_163

105. Phosphopantothenate-cysteine ligase, EC 6.3.2.5
   D-4'-Phosphopantothenate + CTP + L-Cysteine → N-((R)-4-Phosphopantothenoyl)-L-cysteine + CMP + H+ + Diphosphate  (cytosol)
   Genes: k141_471_74

106. Phosphopantothenoylcysteine decarboxylase, EC 4.1.1.36
   N-((R)-4-Phosphopantothenoyl)-L-cysteine + H+ → CO2 + Pantetheine 4'-phosphate  (cytosol)
   Genes: k141_471_74

107. Pantetheine-phosphate adenylyltransferase, EC 2.7.7.3
   ATP + H+ + Pantetheine 4'-phosphate → Dephospho-CoA + Diphosphate  (cytosol)
   Genes: k141_256_106

108. Dephospho-CoA kinase, EC 2.7.1.24
   ATP + Dephospho-CoA → ADP + CoA + H+  (cytosol)
   Genes: k141_953_20

109. Tyrosine lyase, EC 4.1.99.19
   S-Adenosyl-L-methionine + NADPH + L-Tyrosine → P-Cresol + 5'-Deoxyadenosine + Dehydroglycine + H+ + L-Methionine + NADP+  (cytosol)
   Genes: k141_462_51

110. Iron-sulfur cluster damage (peroxide, spontaneous)
   2 [4Fe-4S] iron-sulfur cluster + Hydrogen peroxide + 2 H+ → 2 [3Fe-4S] damaged iron-sulfur cluster + 2 Iron (Fe3+) + 2 H2O  (cytosol)
   Genes: none (spontaneous)

111. Iron-sulfur cluster repair
   [3Fe-4S] damaged iron-sulfur cluster + Fe2+ → [4Fe-4S] iron-sulfur cluster  (cytosol)
   Genes: k141_243_119

Genes: k141_623_9, k141_356_26, k141_623_94, k141_356_27, k141_462_150, k141_462_84, k141_525_37, k141_939_165, k141_462_52, k141_525_36, k141_766_5, k141_503_193, k141_471_4, k141_939_234, k141_944_42, k141_1102_81, k141_766_59, k141_476_62, k141_503_100, k141_525_33, k141_752_15, k141_389_4, k141_389_5, k141_503_157, k141_471_69, k141_819_48, k141_939_122, k141_540_201, k141_379_84, k141_389_16, k141_963_27, k141_389_19, k141_953_122, k141_565_16, k141_587_16, k141_623_59, k141_882_77, k141_953_20, k141_389_28, k141_819_22, k141_765_22, k141_939_62, k141_462_45, k141_939_219, k141_243_119, k141_408_18, k141_525_12, k141_766_63, k141_939_16, k141_953_116, k141_503_191, k141_1102_30, k141_471_20, k141_1074_10, k141_1074_18, k141_1102_80, k141_462_50, k141_462_56, k141_587_24, k141_882_56, k141_408_4, k141_1074_75, k141_1074_17, k141_766_66, k141_525_5, k141_766_31, k141_1074_23, k141_331_161, k141_462_163, k141_819_13, k141_766_55, k141_471_15, k141_731_44, k141_939_233, k141_786_3, k141_953_90, k141_1074_22, k141_939_121, k141_243_19, k141_540_52, k141_540_15, k141_471_30, k141_939_209, k141_379_60, k141_471_74, k141_256_106, k141_232_24, k141_471_53, k141_503_65, k141_256_36, k141_232_25, k141_462_157, k141_471_60, k141_243_76, k141_462_51, k141_462_54, k141_462_53, k141_939_273